Path2Models BMID000000142609: Dioxin degradation
Organism: Staphylococcus aureus subsp. aureus 71193
2 reactions and 2 genes.
The model assigns no subsystems; reactions are grouped by the KEGG pathway of their KEGG reaction, so a group may be only a fragment of its pathway. Arrows are two-way because the pipeline did not curate directions.

1. acetaldehyde:NAD+ oxidoreductase (CoA-acetylating) (MNXR353_i), EC 1.2.1.10
   H(+) + NADH(2-) + acetyl-CoA(4-) <=> CoA + acetaldehyde + NAD(+)  (intracellular)
   Genes: ST398NM01_0162

2. R03966 (MNXR59574_i), EC 5.3.2.-, 5.3.2.6
   (3E)-2-oxohex-3-enedioate <=> (3E)-2-oxohex-3-enedioate  (intracellular)
   Genes: ST398NM01_1364

Genes: ST398NM01_1364, ST398NM01_0162